One subsystem of Path2Models BMID000000140557, a genome-scale metabolic model of Shewanella violacea (strain JCM 10179 / CIP 106290 / LMG 19151 / DSS12): 12 reactions and 11 genes.
The model assigns no subsystems; reactions are grouped by the KEGG pathway of their KEGG reaction, so a group may be only a fragment of its pathway. Arrows are two-way because the pipeline did not curate directions.

1. L-cysteine:[ThiI] sulfurtransferase, EC 2.8.1.7
   L-cysteine zwitterion + [Enzyme]-cysteine <=> L-alanine zwitterion + [Enzyme]-S-sulfanylcysteine  (intracellular)
   Genes: SVI_0696 or SVI_1591
   KEGG R07460

2. R07461
   [Enzyme]-S-sulfanylcysteine + C15813 <=> C15814  (intracellular)
   Genes: SVI_1125
   KEGG R07461

3. ATP:4-amino-2-methyl-5-phosphomethylpyrimidine phosphotransferase, EC 2.7.4.7
   2-Methyl-4-amino-5-hydroxymethylpyrimidine diphosphate + ADP <=> ATP + 4-amino-2-methyl-5-phosphonatomethylpyrimidine(2-)  (intracellular)
   Genes: SVI_2370 or MetaCyc_GCRO_2470_MONOMER
   KEGG R04509

4. ATP:4-amino-5-hydroxymethyl-2-methylpyrimidine 5-phosphotransferase, EC 2.7.1.49
   H(+) + ADP + 4-amino-2-methyl-5-phosphonatomethylpyrimidine(2-) <=> ATP + 4-amino-5-hydroxymethyl-2-methylpyrimidine  (intracellular)
   Genes: SVI_2370 or MetaCyc_GCRO_2470_MONOMER
   KEGG R03471

5. R03472
   4-amino-5-hydroxymethyl-2-methylpyrimidine <=> 5-amino-1-(5-phosphonato-D-ribosyl)imidazol-3-ium  (intracellular)
   Genes: SVI_2371
   KEGG R03472

6. 2-methyl-4-amino-5-hydroxymethylpyrimidine-diphosphate:4-methyl-5-(2-phosphoethyl)-thiazole 2-methyl-4-aminopyridine-5-methenyltransferase, EC 2.5.1.3
   H(+) + 2-Methyl-4-amino-5-hydroxymethylpyrimidine diphosphate + 4-methyl-5-(2-phosphonatooxyethyl)thiazole(2-) <=> diphosphate(3-) + thiamine(1+) monophosphate(2-)  (intracellular)
   Genes: SVI_2370 or MetaCyc_GCRO_2470_MONOMER
   KEGG R03223

7. ATP:[ThiS] adenylyltransferase, EC 2.7.7.73
   diphosphate(3-) + C15813 <=> C15810 + ATP  (intracellular)
   Genes: SVI_2369
   KEGG R07459

8. ATP:thiamin-phosphate phosphotransferase, EC 2.7.4.16
   ATP + thiamine(1+) monophosphate(2-) <=> ADP + Thiamine diphosphate  (intracellular)
   Genes: SVI_3193 or MetaCyc_GCRO_3314_MONOMER
   KEGG R00617

9. Thiamin diphosphate phosphohydrolase, EC 3.6.1.15
   H2O + Thiamine diphosphate <=> H(+) + thiamine(1+) monophosphate(2-) + phosphate  (intracellular)
   Genes: SVI_3193
   KEGG R00615

10. 1-Deoxy-D-xylulose-5-phosphate pyruvate-lyase (carboxylating), EC 2.2.1.7
   H(+) + pyruvate + D-glyceraldehyde 3-phosphate <=> CO(2) + 1-deoxy-D-xylulose 5-phosphate(2-)  (intracellular)
   Genes: SVI_1119 or MetaCyc_GCRO_1150_MONOMER
   KEGG R05636

11. 2-(2-carboxy-4-methylthiazol-5-yl)ethyl phosphate isomerase, EC 5.3.99.10
   2-(2-carboxy-4-methylthiazol-5-yl)ethyl phosphate <=> (R,Z)- 2-(2-carboxy-4-methylthiazol-5(2H)-ylidene)ethyl phosphate  (intracellular)
   KEGG R09977

12. ATP:4-methyl-5-(2-hydroxyethyl)-thiazole 2-phosphotransferase, EC 2.7.1.50
   H(+) + ADP + 4-methyl-5-(2-phosphonatooxyethyl)thiazole(2-) <=> ATP + 5-(2-hydroxyethyl)-4-methylthiazole  (intracellular)
   Genes: MetaCyc_GCRO_2470_MONOMER
   KEGG R04448

Subsystem: Thiamine metabolism